Folate Metabolism in an organism or community that the file does not name
Subsystem of SRR9275122.asm1 (Gibbons-Lab/2021_microbiome_course_data), a genome-scale metabolic model of an organism or community that the file does not name. It holds 18 reactions and 19 genes.
The model file names no subsystems; reactions are grouped by the subsystem or pathway that their identifiers have in BiGG, VMH, KEGG or MetaCyc, so a group may be only a fragment of its pathway.

1. Alkaline phosphatase  Dihydroneopterin (AKP1), EC 3.1.3.1
   2-Amino-4-hydroxy-6-(erythro-1,2,3-trihydroxypropyl)dihydropteridine triphosphate + 3 H2O → Dihydroneopterin + 2 H+ + 3 Phosphate  (cytosol)
   Genes: k141_185_52

2. Folate reductase (FOLR2), EC 1.5.1.3
   Folate + Nicotinamide adenine dinucleotide phosphate - reduced + H+ → 7,8-Dihydrofolate + Nicotinamide adenine dinucleotide phosphate  (cytosol)
   Genes: k141_404_26

3. Formimidoyltransferase cyclodeaminase reversible (FTCD), EC 4.3.1.4
   5-Formiminotetrahydrofolate + 2 H+ → 5,10-Methenyltetrahydrofolate + Ammonium  (cytosol)
   Genes: k141_27_2 or k141_359_78

4. Methenyltetrahydrofolate cyclohydrolase (MTHFC), EC 1.5.1.15, 3.5.4.9
   H2O + 5,10-Methenyltetrahydrofolate ⇌ 10-Formyltetrahydrofolate + H+  (cytosol)
   Genes: k141_123_9 or k141_27_2 or k141_525_3

5. Formyltetrahydrofolate deformylase (FTHFD), EC 3.5.1.10
   10-Formyltetrahydrofolate + H2O → Formate + H+ + 5,6,7,8-Tetrahydrofolate  (cytosol)
   Genes: k141_96_8

6. Formate-tetrahydrofolate ligase (FTHFLi), EC 6.3.4.3
   ATP + Formate + 5,6,7,8-Tetrahydrofolate → 10-Formyltetrahydrofolate + ADP + Phosphate  (cytosol)
   Genes: k141_123_9 or k141_525_3

7. Glycine Cleavage System (GLYCL), EC 1.4.4.2, 1.8.1.4, 2.1.2.10
   Glycine + Nicotinamide adenine dinucleotide + 5,6,7,8-Tetrahydrofolate → CO2 + 5,10-Methylenetetrahydrofolate + Nicotinamide adenine dinucleotide - reduced + Ammonium  (cytosol)
   Genes: k141_216_31 or (k141_216_31 and k141_368_27 and k141_502_14 and k141_79_79)

8. Methylenetetrahydrofolate dehydrogenase (NADP) (MTHFD), EC 1.5.1.5
   5,10-Methylenetetrahydrofolate + Nicotinamide adenine dinucleotide phosphate ⇌ 5,10-Methenyltetrahydrofolate + Nicotinamide adenine dinucleotide phosphate - reduced  (cytosol)
   Genes: k141_123_9 or k141_525_3

9. Methenyltetrahydrofolate cyclohydrolase (MTHFC_1), EC 1.5.1.15, 3.5.4.9
   H2O + 5,10-Methenyltetrahydrofolate → 10-Formyltetrahydrofolate + H+  (cytosol)
   Genes: k141_123_9

10. Tetrahydrofolate aminomethyltransferase (THFAT), EC 2.1.2.10
   H2O + 5,10-Methenyltetrahydrofolate → 5-Formyltetrahydrofolate + H+  (cytosol)
   Genes: k141_179_2

11. Aminomethyltransferase (FOMETRi), EC 2.1.2.10
   5-Formyltetrahydrofolate + H+ → H2O + 5,10-Methenyltetrahydrofolate  (cytosol)
   Genes: k141_79_79

12. 5 formethyltetrahydrofolate cyclo ligase (FTHFCL), EC 6.3.3.2
   5-Formyltetrahydrofolate + ATP → ADP + 5,10-Methenyltetrahydrofolate + Phosphate  (cytosol)
   Genes: k141_423_3

13. 5-Formyltetrahydrofolate (GLUFT), EC 2.1.2.5
   5-Formyltetrahydrofolate + L-Glutamate → N-Formyl-L-glutamate + 5,6,7,8-Tetrahydrofolate  (cytosol)
   Genes: k141_359_78

14. Methylenetetrahydrofolate dehydrogenase  NAD (MTHFD2i), EC 1.5.1.15
   5,10-Methylenetetrahydrofolate + Nicotinamide adenine dinucleotide → 5,10-Methenyltetrahydrofolate + Nicotinamide adenine dinucleotide - reduced  (cytosol)
   Genes: k141_123_9 or k141_351_12

15. 5,10-methylenetetrahydrofolate reductase (NADH) (MTHFR2), EC 1.5.1.20
   2 H+ + 5,10-Methylenetetrahydrofolate + Nicotinamide adenine dinucleotide - reduced → 5-Methyltetrahydrofolate + Nicotinamide adenine dinucleotide  (cytosol)
   Genes: k141_140_4

16. 5 10 methylenetetrahydrofolatereductase  NADPH (MTHFR3), EC 1.5.1.20
   2 H+ + 5,10-Methylenetetrahydrofolate + Nicotinamide adenine dinucleotide phosphate - reduced → 5-Methyltetrahydrofolate + Nicotinamide adenine dinucleotide phosphate  (cytosol)
   Genes: k141_140_4 or k141_358_19

17. 2-amino-4-hydroxy-6-hydroxymethyldihydropteridine diphosphokinase (HPPK)
   2 Amino 4 hydroxy 6 hydroxymethyl 7 8 dihydropteridine + ATP → 2 Amino 4 hydroxy 6 hydroxymethyl 7 8 dihydropteridine diphosphate + AMP + H+  (cytosol)
   Genes: k141_137_15 or k141_196_55 or k141_420_8

18. Dihydropteroate synthase (FOLD3), EC 2.5.1.15
   2 Amino 4 hydroxy 6 hydroxymethyl 7 8 dihydropteridine diphosphate + 4-Aminobenzoate → Dihydropteroate + Diphosphate  (cytosol)
   Genes: k141_420_8